Biotin metabolism in Escherichia coli KTE178
Subsystem of AGORA2 Escherichia coli KTE178, a genome-scale metabolic model of Escherichia coli KTE178, version 2.01. It holds 17 reactions and 9 genes.

- L-alanine + H+ + Pimeloyl-CoA ⇌ 8-Amino-7-oxononanoate + CO2 + CoA in the cytosol. 8-amino-7-oxononanoate synthase (EC 2.3.1.47), no gene assigned. MetaNetX MNXR733.
- 8-Amino-7-oxononanoate + S-Adenosyl-L-methionine ⇌ S-Adenosyl-4-methylthio-2-oxobutanoate + 7,8-Diaminononanoate in the cytosol. adenosylmethionine-8-amino-7-oxononanoate transaminase (EC 2.6.1.62), encoded by 1181726.3.1307.peg. MetaNetX MNXR700.
- ATP + CO2 + 7,8-Diaminononanoate → ADP + Dethiobiotin + 3 H+ + phosphate in the cytosol. dethiobiotin synthase (EC 6.3.3.3), encoded by 1181726.3.1311.peg or 1181726.3.2359.peg. MetaNetX MNXR1455.
- S-Adenosyl-L-methionine + Dethiobiotin + Sulfur → Biotin + 5-Deoxyadenosine + H+ + L-methionine in the cytosol. Biotin synthase (EC 2.8.1.6), encoded by 1181726.3.1308.peg. MetaNetX MNXR81823.
- d-biotin d-sulfoxide + H+ + NADH → Biotin + H2O + NAD+ in the cytosol. Biotin sulfoxide reductase (EC 1.-.-.-), encoded by A137_RS03110. MetaNetX MNXR26767.
- d-biotin d-sulfoxide + H+ + NADPH → Biotin + H2O + NADP+ in the cytosol. Biotin sulfoxide reductase (EC 1.-.-.-), encoded by A137_RS03110. MetaNetX MNXR26768.
- Holocarboxylase (biotin covalent bound to Lys residue of apoC) + ATP + Bicarbonate → ADP + Carboxybiotin-carboxyl-carrier protein + H+ + phosphate in the cytosol. biotin-carboxyl-carrier-protein:carbon-dioxide ligase (ADP-forming), encoded by A137_RS04590 and unknown gene and A137_RS00935 and A137_RS04595.
- S-Adenosyl-L-methionine + Malonyl-CoA → S-Adenosyl-L-homocysteine + Malonyl-CoA methyl ester in the cytosol. Malonyl-CoA methyltransferase BioC (EC 2.1.1.197), no gene assigned.
- H+ + Malonyl-[acyl-carrier protein] + Malonyl-CoA methyl ester → 3-ketoglutaryl-ACP methyl ester + CO2 + CoA in the cytosol. Malonyl-CoA condensation catalyzed by FabH, no gene assigned.
- 3-ketoglutaryl-ACP methyl ester + H+ + NADPH → 3-hydroxyglutaryl-ACP methyl ester + NADP+ in the cytosol. 3-ketoacyl-ACP-reductase (FabG), no gene assigned.
- 3-hydroxyglutaryl-ACP methyl ester → Enoylglutaryl-ACP methyl ester + H2O in the cytosol. 3-hydroxyacyl-ACP-dehydratase (FabZ), no gene assigned.
- Enoylglutaryl-ACP methyl ester + H+ + NADPH → Glutaryl-ACP methyl ester + NADP+ in the cytosol. Enoyl-ACP-reductase (FabI), no gene assigned.
- Glutaryl-ACP methyl ester + H+ + Malonyl-[acyl-carrier protein] → 3-ketopimeloyl-ACP methyl ester + acyl carrier protein + CO2 in the cytosol. Glutaryl-ACP condensation catalyzed by FabB or FabF, no gene assigned.
- 3-ketopimeloyl-ACP methyl ester + H+ + NADPH → 3-hydroxypimeloyl-ACP methyl ester + NADP+ in the cytosol. 3-ketoacyl-ACP-reductase (FabG), no gene assigned.
- 3-hydroxypimeloyl-ACP methyl ester → Enoylpimeloyl-ACP methyl ester + H2O in the cytosol. 3-hydroxyacyl-ACP-dehydratase (FabZ), no gene assigned.
- Enoylpimeloyl-ACP methyl ester + H+ + NADPH → NADP+ + Pimeloyl-ACP methyl ester in the cytosol. Enoyl-ACP-reductase (FabI), no gene assigned.
- H2O + Pimeloyl-ACP methyl ester → H+ + methanol + Pimeloyl-ACP in the cytosol. Cleavage of ester from pimeloyl-ACP methyl ester (BioH) (EC 3.1.1.85), encoded by 1181726.3.4408_4.peg.